Brevundimonas-naejangsanensis (paromita98/RECONSTRUCTION-OF-GENOME-SCALE-METABOLIC-MODEL): L-tyrosine degradation I
Organism: Brevundimonas naejangsanensis
8 reactions and 6 genes.

reaction | equation | compartment | EC | gene rule | PMID
rxn00483_c0: L-Tryptophan:2-oxoglutarate aminotransferase | 2-Oxoglutarate + L-Tryptophan <=> L-Glutamate + Indolepyruvate | cytosol | 2.6.1.1, 2.6.1.57, 2.6.1.27 | NZ_CP032707_1_2413705_2412515 | -
rxn01947_c0: 5-Hydroxy-L-tryptophan:2-oxoglutarate aminotransferase | 2-Oxoglutarate + 5-Hydroxy-L-tryptophan <=> L-Glutamate + 5-Hydroxyindolepyruvate | cytosol | 2.6.1.1, 2.6.1.57, 2.6.1.27 | NZ_CP032707_1_2413705_2412515 | -
rxn00999_c0: Phenylpyruvate:oxygen oxidoreductase (hydroxylating,decarboxylating) | O2 + Phenylpyruvate => CO2 + 2-Hydroxyphenylacetate | cytosol | 1.13.11.27 | NZ_CP032707_1_739177_740229 | -
rxn01827_c0: 4-Hydroxyphenylpyruvate:oxygen oxidoreductase (hydroxylating,decarboxylating) | O2 + p-hydroxyphenylpyruvate => CO2 + Homogentisate | cytosol | 1.13.11.27 | NZ_CP032707_1_739177_740229 | -
rxn01825_c0: Homogentisate:oxygen 1,2-oxidoreductase (decyclizing) | O2 + Homogentisate => H+ + 4-Maleylacetoacetate | cytosol | 1.13.11.5 | NZ_CP032707_1_1497494_1498759 or NZ_CP032707_1_2466603_2465341 | -
rxn02276_c0: 4-Maleylacetoacetate cis-trans-isomerase | 4-Maleylacetoacetate <=> Fumarylacetoacetate | cytosol | 5.2.1.2 | - | -
rxn00993_c0: 4-fumarylacetoacetate fumarylhydrolase | H2O + Fumarylacetoacetate => H+ + Acetoacetate + Fumarate | cytosol | 3.7.1.2 | NZ_CP032707_1_2465317_2464040 | -
rxn02728_c0: 3-Maleylpyruvate cis-trans-isomerase | Maleylpyruvate <=> 3-Fumarylpyruvate | cytosol | 5.2.1.4 | NZ_CP032707_1_1020335_1019709 | -